Fatty Acid Metabolism in Saccharomyces cerevisiae S288C
Subsystem of Model Exported from COBRA Toolbox (rangel10/tesis-repo), a genome-scale metabolic model of Saccharomyces cerevisiae S288C. It holds 3 reactions and 3 genes.

1. Carnitine O aceyltransferase  mitochondrial (CSNATm), EC 2.3.1.7
   O Acetylcarnitine + CoA <-> Acetyl-CoA + L-Carnitine  (mitochondrion)
   Genes: CAT2

2. Carnitine O acetyltransferase  reverse direction  peroxisomal (CSNATp), EC 2.3.1.7
   Acetyl-CoA + L-Carnitine <-> O Acetylcarnitine + CoA  (peroxisome)
   Genes: CAT2

3. Carnitine O acetyltransferase (CSNATr), EC 2.3.1.7
   Acetyl-CoA + L-Carnitine <-> O Acetylcarnitine + CoA  (cytoplasm)
   Genes: YAT1 or YAT2

Genes: CAT2, YAT1, YAT2